Starch and sucrose metabolism in an organism or community that the file does not name
Subsystem of lane122s000721_shovill (franciscozorrilla/soil_auxo), a genome-scale metabolic model of an organism or community that the file does not name. It holds 3 reactions and 3 genes.
The model file names no subsystems; reactions are grouped by the subsystem or pathway that their identifiers have in BiGG, VMH, KEGG or MetaCyc, so a group may be only a fragment of its pathway.

reaction | equation | compartment | EC | gene rule | PMID
Maltose 6  phosphate glucosidase | H2O + Maltose 6'-phosphate <=> D-Glucose 6-phosphate + D-Glucose | cytosol | 3.2.1.122 | contig00597_2 | -
Alpha glucosidase | H2O + Maltose => 2 D-Glucose | cytosol | 3.2.1.20 | contig00086_5 | -
Maltose phosphorylase | Maltose + Phosphate => Beta D Glucose 1 phosphate + D-Glucose | cytosol | 2.4.1.8 | contig00086_4 | -

Genes: contig00597_2, contig00086_5, contig00086_4